Glycerophospholipid metabolism in an organism or community that the file does not name
Subsystem of TBE6-bin-10 (celawson87/reverseEcology), a genome-scale metabolic model of an organism or community that the file does not name. It holds 5 reactions and 4 genes.
The model file names no subsystems; reactions are grouped by the subsystem or pathway that their identifiers have in BiGG, VMH, KEGG or MetaCyc, so a group may be only a fragment of its pathway.

1. ethanolamine ammonia lyase acetaldehyde forming (rxn00539_c), EC 4.3.1.7
   Aminoethanol -> NH3 + Acetaldehyde  (cytosol)
   Genes: TBE6-bin-10_CDS_5059

2. sn-Glycerol-3-phosphate:NADP+ 2-oxidoreductase (rxn00612_c), EC 1.1.1.94
   NADP + Glycerol-3-phosphate <-> NADPH + H+ + Glycerone-phosphate  (cytosol)
   Genes: TBE6-bin-10_CDS_4098 or TBE6-bin-10_CDS_4098

3. sn-Glycerol-3-phosphate:NAD+ 2-oxidoreductase (rxn00611_c), EC 1.1.1.8, 1.1.1.94
   NAD + Glycerol-3-phosphate <-> NADH + H+ + Glycerone-phosphate  (cytosol)
   Genes: TBE6-bin-10_CDS_4098 or TBE6-bin-10_CDS_4098

4. Phosphatidylcholine:sterol O-acyltransferase (rxn06098_c), EC 2.3.1.43
   Sterol + Lecithin <-> 2-Lysolecithin + Steryl ester  (cytosol)
   Genes: TBE6-bin-10_CDS_5336

5. CTP:ethanolamine-phosphate cytidylyltransferase (rxn01479_c), EC 2.7.7.14
   CTP + Phosphoethanolamine <-> PPi + CDPethanolamine  (cytosol)
   Genes: TBE6-bin-10_CDS_2960

Genes: TBE6-bin-10_CDS_5059, TBE6-bin-10_CDS_4098, TBE6-bin-10_CDS_5336, TBE6-bin-10_CDS_2960